Valine, leucine, and isoleucine metabolism in an organism or community that the file does not name
Subsystem of (+DemandPHBrxns)_Model (EnuhBlaise/Halomonas-elongata-Genome-Scale-Model), a genome-scale metabolic model of an organism or community that the file does not name. It holds 21 reactions and 23 genes.
The model file names no subsystems; reactions are grouped by the subsystem or pathway that their identifiers have in BiGG, VMH, KEGG or MetaCyc, so a group may be only a fragment of its pathway.

1. 3-hydroxyisobutyryl-CoA hydrolase, EC 3.1.2.4
   H2O + (S)-3-Hydroxyisobutyryl-CoA -> Coenzyme A + H+ + 3-Hydroxy-2-methylpropanoate  (cytosol)

2. 3-hydroxyisobutyrate dehydrogenase, EC 1.1.1.35
   Nicotinamide adenine dinucleotide + 3-Hydroxy-2-methylpropanoate -> H+ + Nicotinamide adenine dinucleotide - reduced + (S)-Methylmalonate semialdehyde  (cytosol)
   Genes: fig_6666666_879901_peg_1640 or fig_6666666_879901_peg_401

3. Acetolactate synthase, EC 2.2.1.6
   H+ + 2 Pyruvate -> (S)-2-Acetolactate + CO2  (cytosol)
   Genes: fig_6666666_879901_peg_2225 or fig_6666666_879901_peg_3014 or (fig_6666666_879901_peg_2939 and fig_6666666_879901_peg_2940)

4. Ketol-acid reductoisomerase (2,3-dihydroxy-3-methylbutanoate), EC 1.1.1.86
   (R)-2,3-Dihydroxy-3-methylbutanoate + Nicotinamide adenine dinucleotide phosphate <-> (S)-2-Acetolactate + H+ + Nicotinamide adenine dinucleotide phosphate - reduced  (cytosol)
   Genes: fig_6666666_879901_peg_2943

5. Acyl CoA dehydrogenase  isobutyryl CoA, EC 1.3.99.2
   O2 + 2 Isobutyryl-CoA -> 2 H2O + 2 2-Methylprop-2-enoyl-CoA  (cytosol)
   Genes: fig_6666666_879901_peg_403

6. Dihydroxy-acid dehydratase (2,3-dihydroxy-3-methylbutanoate), EC 4.2.1.9
   (R)-2,3-Dihydroxy-3-methylbutanoate -> 3-Methyl-2-oxobutanoate + H2O  (cytosol)
   Genes: fig_6666666_879901_peg_1065 or fig_6666666_879901_peg_1066 or fig_6666666_879901_peg_1243 or fig_6666666_879901_peg_2961 or fig_6666666_879901_peg_68

7. 2-isopropylmalate synthase, EC 2.3.3.13
   3-Methyl-2-oxobutanoate + Acetyl-CoA + H2O -> 3-Carboxy-3-hydroxy-4-methylpentanoate + Coenzyme A + H+  (cytosol)
   Genes: fig_6666666_879901_peg_1578

8. 2-isopropylmalate hydratase, EC 4.2.1.33
   2-Isopropylmaleate + H2O <-> 3-Carboxy-3-hydroxy-4-methylpentanoate  (cytosol)
   Genes: fig_6666666_879901_peg_90 and fig_6666666_879901_peg_91

9. Valine dehydrogenase, EC 1.4.1.23, 1.4.1.9
   H2O + Nicotinamide adenine dinucleotide + L-Valine <-> 3-Methyl-2-oxobutanoate + H+ + Nicotinamide adenine dinucleotide - reduced + Ammonium  (cytosol)
   Genes: fig_6666666_879901_peg_162

10. Valine transaminase, EC 2.6.1.6
   2-Oxoglutarate + L-Valine <-> 3-Methyl-2-oxobutanoate + L-Glutamate  (cytosol)
   Genes: fig_6666666_879901_peg_2829 or fig_6666666_879901_peg_935

11. Isoleucine transaminase, EC 2.6.1.42
   2-Oxoglutarate + L-Isoleucine <-> (S)-3-Methyl-2-oxopentanoate + L-Glutamate  (cytosol)
   Genes: fig_6666666_879901_peg_2829 or fig_6666666_879901_peg_935

12. Leucine transaminase, EC 2.6.1.67
   2-Oxoglutarate + L-Leucine <-> 4-Methyl-2-oxopentanoate + L-Glutamate  (cytosol)
   Genes: fig_6666666_879901_peg_2829

13. Leucine transaminase (irreversible), EC 2.6.1.67
   4-Methyl-2-oxopentanoate + L-Glutamate -> 2-Oxoglutarate + L-Leucine  (cytosol)
   Genes: fig_6666666_879901_peg_935

14. L leucine dehydrogenase, EC 1.4.1.9
   H2O + L-Leucine + Nicotinamide adenine dinucleotide <-> 4-Methyl-2-oxopentanoate + H+ + Nicotinamide adenine dinucleotide - reduced + Ammonium  (cytosol)
   Genes: fig_6666666_879901_peg_162

15. 3-isopropylmalate dehydrogenase, EC 1.1.1.85
   3-Carboxy-2-hydroxy-4-methylpentanoate + Nicotinamide adenine dinucleotide -> 3-Carboxy-4-methyl-2-oxopentanoate + H+ + Nicotinamide adenine dinucleotide - reduced  (cytosol)
   Genes: fig_6666666_879901_peg_89

16. 2-Oxo-4-methyl-3-carboxypentanoate decarboxylation, EC 1.1.1.85
   3-Carboxy-4-methyl-2-oxopentanoate + H+ -> 4-Methyl-2-oxopentanoate + CO2  (cytosol)
   Genes: none (spontaneous)

17. 3-isopropylmalate dehydratase, EC 4.2.1.33
   3-Carboxy-2-hydroxy-4-methylpentanoate <-> 2-Isopropylmaleate + H2O  (cytosol)
   Genes: fig_6666666_879901_peg_90 and fig_6666666_879901_peg_91

18. L-threonine deaminase, EC 4.3.1.19
   L-Threonine -> 2-Oxobutanoate + Ammonium  (cytosol)
   Genes: fig_6666666_879901_peg_2098 or fig_6666666_879901_peg_2667 or fig_6666666_879901_peg_732

19. 2-aceto-2-hydroxybutanoate synthase, EC 2.2.1.6
   2-Oxobutanoate + H+ + Pyruvate -> (S)-2-Aceto-2-hydroxybutanoate + CO2  (cytosol)
   Genes: fig_6666666_879901_peg_2225 or fig_6666666_879901_peg_3014 or (fig_6666666_879901_peg_2939 and fig_6666666_879901_peg_2940)

20. Ketol-acid reductoisomerase (2-Acetolactate), EC 1.1.1.86
   (S)-2-Aceto-2-hydroxybutanoate + H+ + Nicotinamide adenine dinucleotide phosphate - reduced <-> (R)-2,3-Dihydroxy-3-methylpentanoate + Nicotinamide adenine dinucleotide phosphate  (cytosol)
   Genes: fig_6666666_879901_peg_2943

21. Dihydroxy-acid dehydratase (2,3-dihydroxy-3-methylpentanoate), EC 4.2.1.9
   (R)-2,3-Dihydroxy-3-methylpentanoate -> (S)-3-Methyl-2-oxopentanoate + H2O  (cytosol)
   Genes: fig_6666666_879901_peg_1065 or fig_6666666_879901_peg_1066 or fig_6666666_879901_peg_1243 or fig_6666666_879901_peg_2961 or fig_6666666_879901_peg_68